One subsystem of Path2Models BMID000000142788, a genome-scale metabolic model of Bordetella bronchiseptica 253: 12 reactions and 28 genes.
The model assigns no subsystems; reactions are grouped by the KEGG pathway of their KEGG reaction, so a group may be only a fragment of its pathway. Arrows are two-way because the pipeline did not curate directions.

1. R07765, EC 1.3.1.93
   H(+) + NADH(2-) + (2E)-Octadecenoyl-[acp] <-> Octadecanoyl-[acyl-carrier protein] + NAD(+)  (intracellular)
   Genes: BN112_2076 or BN112_4134
   KEGG R07765

2. Acyl-[acyl-carrier-protein],hydrogen-donor:oxygen oxidoreductase, EC 1.14.19.2
   Oleoyl-[acyl-carrier protein] + 2 H2O + an oxidized electron acceptor <-> Octadecanoyl-[acyl-carrier protein] + AH2 + dioxygen  (intracellular)
   Genes: BN112_1340
   KEGG R03370

3. steroyl-CoA,hydrogen-donor:oxygen oxidoreductase, EC 1.14.19.1
   2 H(+) + 2 ferrocytochrome b5 + stearoyl-CoA(4-) + dioxygen <-> 2 ferricytochrome b5 + 2 H2O + oleoyl-CoA(4-)  (intracellular)
   Genes: BN112_1340
   KEGG R02222

4. Oleoyl-CoA hydrolase, EC 3.1.2.-, 3.1.2.2, 3.1.2.20
   H2O + oleoyl-CoA(4-) <-> H(+) + CoA + oleate  (intracellular)
   Genes: BN112_0808
   KEGG R08176

5. R07764, EC 4.2.1.134
   H2O + (2E)-Octadecenoyl-[acp] <-> 3-Hydroxyoctadecanoyl-[acp]  (intracellular)
   Genes: BN112_0432
   KEGG R07764

6. R07763, EC 1.1.1.100
   H(+) + 3-Oxostearoyl-[acp] + NADPH <-> 3-Hydroxyoctadecanoyl-[acp] + NADP(+)  (intracellular)
   Genes: BN112_0092 or BN112_0283 or BN112_1449 or BN112_1964 or BN112_2337 or BN112_2826 or BN112_3078 or BN112_3459 or BN112_3642 or BN112_3658 or BN112_3737 or BN112_4230 or BN112_4548 or BN112_4592 or BN112_4659 or BN112_4751
   KEGG R07763

7. R07759, EC 1.1.1.-, 1.1.1.211, 1.1.1.330
   H(+) + 3-oxooctadecanoyl-CoA(4-) + NADPH <-> 3-hydroxyoctadecanoyl-CoA(4-) + NADP(+)  (intracellular)
   Genes: BN112_0092 or BN112_0283 or BN112_1449 or BN112_1964 or BN112_2337 or BN112_2826 or BN112_3078 or BN112_3459 or BN112_3642 or BN112_3658 or BN112_3737 or BN112_4230 or BN112_4548 or BN112_4592 or BN112_4659 or BN112_4751
   KEGG R07759

8. R07762, EC 2.3.1.179, 2.3.1.199, 2.3.1.41
   CO(2) + 3-Oxostearoyl-[acp] + holo-[acyl-carrier protein] <-> carboxyacetyl-[acyl-carrier protein] + palmitoyl-[acyl-carrier protein]  (intracellular)
   Genes: BN112_4661
   KEGG R07762

9. R07951, EC 4.2.1.-
   H2O + (2E,6Z,9Z,12Z,15Z,18Z)-Tetracosahexa-2,6,9,12,15,18-enoyl-CoA <-> (6Z,9Z,12Z,15Z,18Z)-3-Hydroxytetracosapenta-6,9,12,15,18-enoyl-CoA  (intracellular)
   Genes: BN112_1721
   KEGG R07951

10. Palmitoyl-CoA hydrolase, EC 3.1.2.2, 3.1.2.22
   H2O + palmitoyl-CoA <-> H(+) + palmitate + CoA  (intracellular)
   Genes: BN112_4236 or BN112_0808 or BN112_0118 or BN112_1726 or BN112_3184 or BN112_4240
   KEGG R01274

11. Stearoyl-CoA hydrolase, EC 3.1.2.2, 3.1.2.20
   H2O + stearoyl-CoA(4-) <-> H(+) + CoA + stearate  (intracellular)
   Genes: BN112_0808
   KEGG R08174

12. R07935, EC 4.2.1.-, 4.2.1.74
   H2O + (2E,6Z,9Z,12Z,15Z,18Z,21Z)-Tetracosahepta-2,6,9,12,15,18,21-enoyl- CoA <-> (6Z,9Z,12Z,15Z,18Z,21Z)-3-Hydroxytetracosahexa-6,9,12,15,18,21- enoyl-CoA  (intracellular)
   Genes: BN112_1721
   KEGG R07935

Genes: BN112_2076, BN112_4134, BN112_0432, BN112_4661, BN112_0092, BN112_0283, BN112_1449, BN112_1964, BN112_2337, BN112_2826, BN112_3078, BN112_3459, BN112_3642, BN112_3658, BN112_3737, BN112_4230, BN112_4548, BN112_4592, BN112_4659, BN112_4751, BN112_1721, BN112_4236, BN112_0808, BN112_0118, BN112_1726, BN112_3184, BN112_4240, BN112_1340

Subsystem: Biosynthesis of unsaturated fatty acids